59310.49 (emmamglass/ProbioticsAndWomensHealth): Drug metabolism - other enzymes
Organism: Streptococcus macedonicus
10 reactions and 10 genes.
The model file names no subsystems; reactions are grouped by the subsystem or pathway that their identifiers have in BiGG, VMH, KEGG or MetaCyc, so a group may be only a fragment of its pathway.
Identifiers like stb:SGPB_0016 are KEGG genes, often of other species, which seem to stand in for this genome's matching genes.

1. 6-Methylthiopurine 5'-Monophosphate Ribonucleotide:Diphosphate Phospho-D-Ribosyltransferase, EC 2.4.2.8
   6-Methylmercaptopurine + PRPP <-> 6-Methylthioinosine-5'-monophosphate + PPi + H+  (cytosol)
   Genes: stb:SGPB_0016

2. 6-Thioinosine 5'-Monophosphate:Diphosphate Phospho-D-Ribosyltransferase, EC 2.4.2.8
   Mercaptopurine + PRPP <-> 6-Thioinosine 5'-monophosphate + PPi + H+  (cytosol)
   Genes: stb:SGPB_0016

3. 6-thioinosine 5'-monophosphate:NAD+ oxidoreductase, EC 1.1.1.205
   H2O + NAD + 6-Thioinosine 5'-monophosphate <-> 6-Thioxanthine 5'-monophosphate + NADH + H+  (cytosol)
   Genes: stb:SGPB_2019 or acf:AciM339_0729

4. 6-Thioxanthine 5'-Monophosphate:L-Glutamine Amido-Ligase (Amp-Forming), EC 6.3.5.2
   H2O + ATP + L-Glutamine + 6-Thioxanthine 5'-monophosphate <-> 6-Thioguanosine monophosphate + PPi + AMP + L-Glutamate + 3 H+  (cytosol)
   Genes: stb:SGPB_0804 or stb:SGPB_0911

5. 6-Thioguanosine Monophosphate:Diphosphate Phospho-D-Ribosyltransferase, EC 2.4.2.8
   Thioguanine + PRPP <-> 6-Thioguanosine monophosphate + PPi + H+  (cytosol)
   Genes: stb:SGPB_0016

6. 5-fluorouridine:phosphate alpha-D-ribosyltransferase, EC 2.4.2.3
   5-FU + Ribose 1-phosphate -> 5-Fluorouridine + Phosphate  (cytosol)
   Genes: glo:Glov_2578

7. ATP:5-fluorouridine 5'-phosphotransferase, EC 2.7.1.48
   5-Fluorouridine + ATP <-> 5-Fluorouridine monophosphate + ADP + H+  (cytosol)
   Genes: sga:GALLO_0750

8. 5'-deoxy-5-fluorocytidine aminohydrolase, EC 3.5.4.5
   5'-Deoxy-5-fluorocytidine + H2O + H+ <-> Doxifluridine + NH3  (cytosol)
   Genes: sagp:V193_04415

9. SN38 glucuronide glucuronosohydrolase, EC 3.2.1.31
   SN-38G + H2O <-> SN-38 + beta-D-Glucuronic acid  (cytosol)
   Genes: stb:SGPB_0962

10. ATP:5-fluorodeoxyuridine 5'-phosphotransferase, EC 2.7.1.21
   Floxuridine + ATP <-> 5-Fluorodeoxyuridine monophosphate + ADP + H+  (cytosol)
   Genes: stb:SGPB_0896

Genes: sga:GALLO_0750, stb:SGPB_0016, stb:SGPB_2019, acf:AciM339_0729, glo:Glov_2578, stb:SGPB_0804, stb:SGPB_0911, sagp:V193_04415, stb:SGPB_0962, stb:SGPB_0896